One subsystem of Lactobacillus fermentum strain 279 (Tjmoutinho/Lactobacillus), a genome-scale metabolic model of Limosilactobacillus fermentum: 6 reactions and 5 genes.
The model file names no subsystems; reactions are grouped by the subsystem or pathway that their identifiers have in BiGG, VMH, KEGG or MetaCyc, so a group may be only a fragment of its pathway.

1. 3-Isopropylmalate hydro-lyase, EC 4.2.1.33
   3-Isopropylmalate <-> H2O + 2-Isopropylmaleate  (cytosol)
   Genes: (1613_._165_._peg_._1200 or 1613_._165_._peg_._1432) or 1613_._165_._peg_._1431 or ((1613_._165_._peg_._1200 or 1613_._165_._peg_._1432) and 1613_._165_._peg_._1431)

2. 2-Isopropylmalate hydro-lyase, EC 4.2.1.33
   2-Isopropylmalate <-> H2O + 2-Isopropylmaleate  (cytosol)
   Genes: (1613_._165_._peg_._1200 or 1613_._165_._peg_._1432) or 1613_._165_._peg_._1431 or ((1613_._165_._peg_._1200 or 1613_._165_._peg_._1432) and 1613_._165_._peg_._1431)

3. 3-Isopropylmalate:NAD+ oxidoreductase, EC 1.1.1.85
   NAD + 3-Isopropylmalate <-> NADH + H+ + 2-isopropyl-3-oxosuccinate  (cytosol)
   Genes: 1613_._165_._peg_._1430 or 1613_._165_._peg_._1430

4. 2-Oxo-4-methyl-3-carboxypentanoate decarboxylation
   H+ + 2-isopropyl-3-oxosuccinate -> CO2 + 4MOP  (cytosol)
   Genes: 1613_._165_._peg_._1430

5. (R)-2,3-Dihydroxy-3-methylpentanoate hydro-lyase, EC 4.2.1.9
   2,3-Dihydroxy-3-methylvalerate -> H2O + 3MOP  (cytosol)
   Genes: 1613_._165_._peg_._1426

6. (2R,3S)-3-methylmalate:NAD+ oxidoreductase, EC 1.1.1.85
   NADH + CO2 + 2-Oxobutyrate <-> NAD + D-erythro-3-Methylmalate  (cytosol)
   Genes: 1613_._165_._peg_._1430

Subsystem: Valine, leucine and isoleucine biosynthesis